Glutathione metabolism in Salmonella enterica subsp enterica serovar Enteritidis str SE15 1
Subsystem of AGORA2 Salmonella enterica subsp enterica serovar Enteritidis str SE15 1, a genome-scale metabolic model of Salmonella enterica subsp enterica serovar Enteritidis str SE15 1, version 2.01. It holds 13 reactions and 24 genes.

1. Alanyl Aminopeptidase (Cys-Gly), EC 3.4.11.1, 3.4.11.2, 3.4.11.23, 3.4.13.-, 3.4.13.18
   L-cysteinylglycine + H2O => L-cysteine + Glycine  (cytosol)
   Genes: (WP_001018214.1 or SEEE151_RS30630) or SEEE151_RS45505 or SEEE151_RS32245 or SEEE151_RS34865 or SEEE151_RS38355 or (WP_000133534.1 or SEEE151_RS45935) or (SEEE151_RS38355 or SEEE151_RS33955)

2. Gamma-Glutamylcysteine Synthetase, EC 6.3.2.2
   ATP + L-cysteine + L-glutamate => ADP + gamma-L-Glutamyl-L-cysteine + H+ + phosphate  (cytosol)
   Genes: WP_001196907.1 or WP_000611821.1 or SEEE151_RS43490

3. Glutathione Synthetase, EC 6.3.2.3
   ATP + gamma-L-Glutamyl-L-cysteine + Glycine => ADP + Reduced glutathione + H+ + phosphate  (cytosol)
   Genes: SEEE151_RS31465 or WP_000593248.1

4. Glutathione: 15-HPETE oxidoreductase
   15(S)-HPETE(1-) + 2 Reduced glutathione <=> Oxidized glutathione + H2O + (15S)-15-Hydroxy-5,8,11-cis-13-trans-eicosatetraenoate  (cytosol)
   Genes: WP_001181567.1 or SEEE151_RS28085

5. glutathione disulfide reductase, EC 1.8.1.7
   2 Reduced glutathione + NADP+ <=> Oxidized glutathione + H+ + NADPH  (cytosol)
   Genes: SEEE151_RS41060

6. Glutathione Peroxidase, EC 1.11.1.9
   2 Reduced glutathione + Hydrogen peroxide => Oxidized glutathione + 2 H2O  (cytosol)
   Genes: (SEEE151_RS28085 or WP_001181567.1) or (SEEE151_RS28085 or WP_001181567.1)

7. Glutathione:poly(4-glutamyl-cysteinyl)glycine 4-glutamylcysteinyltransferase
   (gamma-Glutamylcysteine)n-glycine + Reduced glutathione <=> [Glu(-Cys)]n+1-Gly + Glycine  (cytosol)
   Genes: WP_000805107.1

8. (5-L-Glutamyl)-L-Amino-Acid 5-Glutamyltransferase (Cyclizing), EC 2.3.2.4
   gamma-L-Glutamyl-L-cysteine => 5-oxoprolinate + L-cysteine  (cytosol)
   Genes: WP_001219167.1

9. 5-Oxoproline Amidohydrolase (ATP-Hydrolysing) (Ir), EC 3.5.2.9
   5-oxoprolinate + ATP + 2 H2O => ADP + L-glutamate + H+ + phosphate  (cytosol)
   Genes: SEEE151_RS31550 or WP_000105553.1

10. (5-Glutamyl)-peptide:amino-acid 5-glutamyltransferase, EC 2.3.2.2
   L-3-Cyanoalanine + L-glutamate + H+ <=> gamma-Glutamyl-beta-cyanoalanine + H2O  (cytosol)
   Genes: SEEE151_RS40840

11. (5-Glutamyl)-peptide:amino-acid 5-glutamyltransferase, EC 2.3.2.2
   L-3-Cyanoalanine + L-glutamate + 2 H+ => gamma-Glutamyl-3-aminopropiononitrile + CO2 + H2O  (cytosol)
   Genes: SEEE151_RS40840

12. Gamma-glutamyltransferase, EC 2.3.2.2
   L-cysteinylglycine + L-glutamate => Reduced glutathione + H2O  (cytosol)
   Genes: SEEE151_RS40840

13. trypanothione:hydroperoxide oxidoreductase
   N1,N8-Bis(glutathionyl)spermidine + Hydroperoxide <=> H2O + ROH + Trypanothione disulfide  (cytosol)
   Genes: WP_001068686.1 or WP_000152297.1